One subsystem of 638302.3 (emmamglass/ProbioticsAndWomensHealth), a genome-scale metabolic model of Centipeda flueggei ATCC 43531: 30 reactions and 29 genes.
The model file names no subsystems; reactions are grouped by the subsystem or pathway that their identifiers have in BiGG, VMH, KEGG or MetaCyc, so a group may be only a fragment of its pathway.
The model names genes by KEGG entries, such as sele:ADJ74_09195. These are probably homologs, not this organism's own genes.

1. (R)-2-hydroxyacid:NAD+ oxidoreductase, EC 1.1.1.272, 1.1.1.337
   (2R)-3-Sulfolactate + NAD <-> 3-Sulfopyruvate + NADH + H+  (cytosol)
   Genes: sele:ADJ74_09195

2. L-Cysteate:2-oxoglutarate aminotransferase, EC 2.6.1.1
   L-Cysteate + 2-Oxoglutarate <-> L-Glutamate + 3-Sulfopyruvate  (cytosol)
   Genes: selo:AXE86_01630

3. 3-Sulfino-L-Alanine:2-Oxoglutarate Aminotransferase, EC 2.6.1.1
   3-Sulfinoalanine + 2-Oxoglutarate <-> 3-Sulfinopyruvate + L-Glutamate  (cytosol)
   Genes: selo:AXE86_01630

4. CGT, EC 2.6.1.1, 2.6.1.3
   Mercaptopyruvate + L-Glutamate <-> L-Cysteine + 2-Oxoglutarate  (cytosol)
   Genes: selo:AXE86_01630

5. 2-keto-4-methylthiobutyrate transamination, EC 2.6.1.5, 2.6.1.57
   L-Glutamate + 4-methylthio 2-oxobutyrate <-> 2-Oxoglutarate + L-Methionine  (cytosol)
   Genes: sele:ADJ74_09385 or mdv:C5Q96_00430

6. 5-Methyltetrahydrofolate:L-homocysteine S-methyltransferase, EC 2.1.1.13
   5-Methyltetrahydrofolate + Homocysteine <-> L-Methionine + Tetrahydrofolate  (cytosol)
   Genes: eel:EUBELI_01383 or selt:BCS37_07890 or daa:AKL17_2636

7. Methionine Adenosyltransferase, EC 2.5.1.6
   H2O + ATP + L-Methionine -> Phosphate + PPi + S-Adenosyl-L-methionine + H+  (cytosol)
   Genes: sele:ADJ74_06425

8. Adenosylmethionine Decarboxylase, EC 4.1.1.50
   S-Adenosyl-L-methionine + H+ -> S-Adenosylmethioninamine + CO2  (cytosol)
   Genes: selo:AXE86_00580 or selt:BCS37_07210

9. Putrescine Aminopropyltransferase, EC 2.5.1.16
   Putrescine + S-Adenosylmethioninamine <-> 5-Methylthioadenosine + Spermidine + H+  (cytosol)
   Genes: selo:AXE86_00035

10. S-Adenosylmethioninamine:Spermidine 3-Aminopropyltransferase, EC 2.5.1.16, 2.5.1.22
   Spermine + H+ + 5-Methylthioadenosine <-> Spermidine + S-Adenosylmethioninamine  (cytosol)
   Genes: selo:AXE86_00035

11. DNA (cytosine-5-)-methyltransferase, EC 2.1.1.37
   DNA cytosine + S-Adenosyl-L-methionine <-> DNA 5-methylcytosine + S-Adenosyl-homocysteine + H+  (cytosol)
   Genes: ank:AnaeK_3948

12. ADENOSYLHOMOCYSTEINASE-RXN, EC 3.3.1.1
   H2O + S-Adenosyl-homocysteine <-> Homocysteine + Adenosine  (cytosol)
   Genes: selo:AXE86_11295

13. S-Adenosyl-L-methionine:L-homocysteine S-methyltransferase, EC 2.1.1.10
   S-Adenosyl-L-methionine + Homocysteine -> S-Adenosyl-homocysteine + L-Methionine + H+  (cytosol)
   Genes: selo:AXE86_02005

14. L-Methionine methanethiol-lyase (deaminating), EC 4.4.1.11
   H2O + L-Methionine -> MTTL + NH3 + 2-Oxobutyrate  (cytosol)
   Genes: pfn:HZ99_06935

15. 5-Methyltetrahydropteroyltriglutamate---Homocysteine S-Methyltransferase, EC 2.1.1.14
   Homocysteine + 5-Methyltetrahydropteroyltri-L-glutamate -> L-Methionine + Tetrahydropteroyltri-L-glutamate  (cytosol)
   Genes: selo:AXE86_08625

16. L-Cysteine Hydrogen-Sulfide-Lyase (Deaminating; Pyruvate-Forming), EC 4.1.99.1, 4.4.1.1, 4.4.1.28
   H2O + L-Cysteine -> H2S + NH3 + Pyruvate + H+  (cytosol)
   Genes: selo:AXE86_03720

17. L-Cystine L-Cysteine-Lyase (Deaminating), EC 4.4.1.1, 4.4.1.8
   L-Cystine + H2O <-> Thiocysteine + NH3 + Pyruvate  (cytosol)
   Genes: selo:AXE86_03720

18. Cysteine Synthase, EC 2.5.1.47, 2.5.1.65
   H2S + O-Acetyl-L-serine -> Acetate + L-Cysteine  (cytosol)
   Genes: selo:AXE86_03725

19. O-Acetyl-L-Homoserine Succinate-Lyase (Adding Cysteine), EC 2.5.1.48
   L-Cysteine + O-Acetyl-L-homoserine -> Acetate + H+ + Cystathionine  (cytosol)
   Genes: sele:ADJ74_05870

20. O-Succinylhomoserine (Thiol)-Lyase, EC 2.5.1.48, 4.2.99.9
   L-Cysteine + O-Succinyl-L-homoserine -> Succinate + H+ + (2R)-2-azaniumyl-4-{[(2R)-2-azaniumyl-2-carboxylatoethyl]sulfanyl}butanoate  (cytosol)
   Genes: sele:ADJ74_05870

21. Beta-cystathionase, EC 4.4.1.8
   (2R)-2-azaniumyl-4-{[(2R)-2-azaniumyl-2-carboxylatoethyl]sulfanyl}butanoate + H2O -> Homocysteine + NH3 + Pyruvate  (cytosol)
   Genes: selo:AXE86_03720

22. O-Acetyl-L-Homoserine:Hydrogen Sulfide S-(3-Amino-3-Carboxypropyl)Transferase, EC 2.5.1.49, 4.2.99.10
   H2S + O-Acetyl-L-homoserine -> Acetate + Homocysteine  (cytosol)
   Genes: selo:AXE86_04965

23. Homoserine O-Succinyltransferase, EC 2.3.1.46
   Succinyl-CoA + L-Homoserine -> CoA + O-Succinyl-L-homoserine  (cytosol)
   Genes: ssyi:EKG83_28255 or selo:AXE86_03475

24. METBALT-RXN, EC 2.5.1.48, 4.3.1.-
   H2O + O-Succinyl-L-homoserine -> NH3 + Succinate + H+ + 2-Oxobutyrate  (cytosol)
   Genes: sele:ADJ74_05870

25. Acetyl-CoA:L-homoserine O-acetyltransferase, EC 2.3.1.31
   Acetyl-CoA + L-Homoserine -> O-Acetyl-L-homoserine + CoA  (cytosol)
   Genes: ssyi:EKG83_28255 or selo:AXE86_03475

26. Serine Acetyltransferase, EC 2.3.1.30
   L-Serine + Acetyl-CoA <-> O-Acetyl-L-serine + CoA  (cytosol)
   Genes: ntr:B0W44_00565 or sele:ADJ74_10315

27. 3-Mercaptolactate:NAD+ oxidoreductase, EC 1.1.1.27
   3-Mercaptolactate + NAD <-> NADH + H+ + Mercaptopyruvate  (cytosol)
   Genes: sele:ADJ74_05115

28. 1,2-Dihydroxy-5-(Methylthio)Pent-1-En-3-One:Oxygen Oxidoreductase, EC 1.13.11.54
   1,2-dihydroxy-3-keto-5-methylthiopentene + O2 -> 4-methylthio 2-oxobutyrate + Formate + 2 H+  (cytosol)
   Genes: mfun:GXM21_10990

29. 5-Methylthio-5-deoxy-D-ribose-1-phosphate ketol-isomerase, EC 5.3.1.23
   methylthioribose-1-phosphate <-> methylthioribulose-1-phosphate  (cytosol)
   Genes: aae:aq_2114 or selt:BCS37_02415

30. S-Methyl-5'-Thioadenosine:Phosphate S-Methyl-5-Thio-Alpha-D-Ribosyl-Transferase, EC 2.4.2.28
   methylthioribose-1-phosphate + Adenine -> Phosphate + 5-Methylthioadenosine  (cytosol)
   Genes: sele:ADJ74_05110

Genes: sele:ADJ74_09195, selo:AXE86_01630, ssyi:EKG83_28255, selo:AXE86_03475, ntr:B0W44_00565, sele:ADJ74_10315, selo:AXE86_03720, eel:EUBELI_01383, selt:BCS37_07890, daa:AKL17_2636, selo:AXE86_00580, selt:BCS37_07210, selo:AXE86_00035, ank:AnaeK_3948, sele:ADJ74_05115, sele:ADJ74_06425, pfn:HZ99_06935, mfun:GXM21_10990, sele:ADJ74_09385, mdv:C5Q96_00430, selo:AXE86_11295, selo:AXE86_02005, sele:ADJ74_05870, selo:AXE86_08625, selo:AXE86_03725, aae:aq_2114, selt:BCS37_02415, sele:ADJ74_05110, selo:AXE86_04965

Subsystem: Cysteine and methionine metabolism